AGORA2 Pseudomonas stutzeri ATCC 14405 CCUG 16156: Beta-alanine metabolism
Organism: Pseudomonas stutzeri ATCC 14405 CCUG 16156
5 reactions and 6 genes.
Reactions are grouped by the subsystem they have in other AGORA2 strains.

- 4-Aminobutanal + Water + Nicotinamide adenine dinucleotide → 4-Aminobutanoate + 2 proton + Nicotinamide adenine dinucleotide - reduced in the cytoplasm. Aminobutyraldehyde Dehydrogenase (EC 1.2.1.-, 1.2.1.19, 1.2.1.3), encoded by PSTZOBELL_RS07700 or PSTZOBELL_RS10705 or PSTZOBELL_RS09530. Rhea 19108; KEGG R02549; MetaNetX MNXR95191.
- 4-Aminobutanal + Water + Nicotinamide adenine dinucleotide phosphate ⇌ 4-Aminobutanoate + 2 proton + Nicotinamide adenine dinucleotide phosphate - reduced in the cytoplasm. 4-Aminobutyraldehyde:nad[c]+ oxidoreductase (EC 1.2.1.3), encoded by PSTZOBELL_RS09530 or PSTZOBELL_RS07700 or PSTZOBELL_RS10705. MetaNetX MNXR14923.
- L-aspartate + proton → beta-alanine + Carbon dioxide in the cytoplasm. Aspartate 1-Decarboxylase (EC 4.1.1.11, 4.1.1.15), encoded by 32042.3.722.peg. Rhea 19500; KEGG R00489; MetaNetX MNXR96077.
- beta-alanine + Pyruvate ⇌ L-alanine + 3-oxopropanoate in the cytoplasm. B-alanine-pyruvate aminotransferase (EC 2.6.1.18), encoded by PSTZOBELL_RS07705 or PSTZOBELL_RS07600. MetaNetX MNXR738.
- beta-Aminopropion aldehyde + Water + Nicotinamide adenine dinucleotide → beta-alanine + 2 proton + Nicotinamide adenine dinucleotide - reduced in the cytoplasm. Beta-Aminopropion Aldehyde:NAD+ Oxidoreductase, encoded by PSTZOBELL_RS07700 or PSTZOBELL_RS09530 or PSTZOBELL_RS10705. MetaNetX MNXR95891.